AGORA2 Escherichia coli DEC13B: Cholesterol metabolism
Organism: Escherichia coli DEC13B
5 reactions and 5 genes.

reaction | equation | compartment | EC | gene rule | PMID
DMATT: Dimethylallyltranstransferase | Dimethylallyl diphosphate + Isopentenyl diphosphate → Geranyl diphosphate + Diphosphate | cytosol | 2.5.1.1 | unknown genes and (BE67_RS19670 or WP_000347235.1) and BE67_RS06455 | -
GRTT: Geranyltranstransferase | Geranyl diphosphate + Isopentenyl diphosphate → Farnesyl diphosphate + Diphosphate | cytosol | 2.5.1.10 | unknown genes and BE67_RS06455 and (WP_000347235.1 or BE67_RS19670)) or (BE67_RS19670 or WP_000347235.1) | -
FRTT: Farnesyltranstransferase | Farnesyl diphosphate + Isopentenyl diphosphate → 2-trans,6-trans,10-trans-geranylgeranyl diphosphate(3-) + Diphosphate | cytosol | 2.5.1.29 | BE67_RS06455 | -
FT: Farnesyltranstransferase (Trans, Trans, Cis-Geranylgeranyl Diphosphate-Generating) | Farnesyl diphosphate + Isopentenyl diphosphate → Diphosphate + trans,trans,cis-Geranylgeranyl diphosphate | cytosol | 2.5.1.- | BE67_RS20785 | -
SQLE: Squalene epoxidase (nad[c]) | H+ + NADH + O2 + squalene → (S)-2,3-epoxysqualene + H2O + NAD+ | cytosol | - | WP_001437849.1 | -

Genes: BE67_RS19670, WP_000347235.1, BE67_RS06455, BE67_RS20785, WP_001437849.1